A KEGG organism pathway
Organism: Mixta gaviniae (Prokaryotes > Bacteria > Enterobacteria > Mixta) (part 1 of 2)
Projected from a reference pathway through KEGG orthologs, so not all of it need apply to this organism.

## Reaction sequence 1
1) beta-D-Glucose 6-phosphate <=> D-Glucono-1,5-lactone 6-phosphate. beta-D-Glucose 6-phosphate + NADP+ <=> D-Glucono-1,5-lactone 6-phosphate + NADPH + H+ (R02736, EC 1.1.1.363, 1.1.1.49). Catalysed by glucose-6-phosphate 1-dehydrogenase: zwf (C2E15_06215), zwf (C2E15_12170). Alternatively: beta-D-Glucose 6-phosphate + NAD+ <=> D-Glucono-1,5-lactone 6-phosphate + NADH + H+ (R10907, EC 1.1.1.363). Catalysed by glucose-6-phosphate 1-dehydrogenase: zwf.
2) D-Glucono-1,5-lactone 6-phosphate <=> 6-Phospho-D-gluconate. D-Glucono-1,5-lactone 6-phosphate + H2O <=> 6-Phospho-D-gluconate (R02035, EC 3.1.1.31). Catalysed by 6-phosphogluconolactonase: C2E15_06905, C2E15_18410.
3) 6-Phospho-D-gluconate <=> D-Ribulose 5-phosphate. 6-Phospho-D-gluconate + NADP+ <=> D-Ribulose 5-phosphate + CO2 + NADPH + H+ (R01528, EC 1.1.1.44). Catalysed by 6-phosphogluconate dehydrogenase: C2E15_13420. Alternatively: 6-Phospho-D-gluconate + NAD+ <=> D-Ribulose 5-phosphate + CO2 + NADH + H+ (R10221, EC 1.1.1.343). Catalysed by 6-phosphogluconate dehydrogenase: C2E15_13420.
4) D-Ribulose 5-phosphate <=> D-Xylulose 5-phosphate (R01529, EC 5.1.3.1). Catalysed by ribulose-phosphate 3-epimerase: C2E15_01840.
5) From the product of step 3: D-Ribulose 5-phosphate <=> D-Ribose 5-phosphate. D-Ribose 5-phosphate <=> D-Ribulose 5-phosphate (R01056, EC 5.3.1.6). Catalysed by ribose 5-phosphate isomerase A: C2E15_17280.
6) D-Ribose 5-phosphate + D-Xylulose 5-phosphate <=> Sedoheptulose 7-phosphate + D-Glyceraldehyde 3-phosphate. Sedoheptulose 7-phosphate + D-Glyceraldehyde 3-phosphate <=> D-Ribose 5-phosphate + D-Xylulose 5-phosphate (R01641, EC 2.2.1.1). Catalysed by transketolase: C2E15_14305, C2E15_14310, C2E15_14520, C2E15_14525, tkt (C2E15_15515), tkt (C2E15_17325).
7) Sedoheptulose 7-phosphate + D-Glyceraldehyde 3-phosphate <=> D-Erythrose 4-phosphate + D-Fructose 6-phosphate (R08575, EC 2.2.1.2). Catalysed by transaldolase: tal (C2E15_04035), tal (C2E15_15510).
8) D-Erythrose 4-phosphate + D-Xylulose 5-phosphate <=> D-Fructose 6-phosphate + D-Glyceraldehyde 3-phosphate. D-Fructose 6-phosphate + D-Glyceraldehyde 3-phosphate <=> D-Erythrose 4-phosphate + D-Xylulose 5-phosphate (R01067, EC 2.2.1.1). Catalysed by transketolase: C2E15_14305, C2E15_14310, C2E15_14520, C2E15_14525, tkt.
9) D-Fructose 6-phosphate <=> alpha-D-Glucose 6-phosphate. alpha-D-Glucose 6-phosphate <=> D-Fructose 6-phosphate (R13199, EC 5.3.1.9). Catalysed by glucose-6-phosphate isomerase: C2E15_19800.
10) alpha-D-Glucose 6-phosphate <=> beta-D-Glucose 6-phosphate (R02739, EC 5.1.3.15, 5.3.1.9). Catalysed by glucose-6-phosphate 1-epimerase: C2E15_11565; glucose-6-phosphate isomerase: C2E15_19800.

## Reaction sequence 2
1) D-Galacturonate <=> D-Tagaturonate (R01983, EC 5.3.1.12). Catalysed by glucuronate isomerase: C2E15_18310.
2) D-Tagaturonate <=> D-Altronate. D-Altronate + NAD+ <=> D-Tagaturonate + NADH + H+ (R02555, EC 1.1.1.58). Catalysed by tagaturonate reductase: C2E15_18305.
3) D-Altronate <=> 2-Dehydro-3-deoxy-D-gluconate. D-Altronate <=> 2-Dehydro-3-deoxy-D-gluconate + H2O (R01540, EC 4.2.1.7). Catalysed by altronate hydrolase: C2E15_18300.
4) 2-Dehydro-3-deoxy-D-gluconate <=> 2-Dehydro-3-deoxy-6-phospho-D-gluconate. ATP + 2-Dehydro-3-deoxy-D-gluconate <=> ADP + 2-Dehydro-3-deoxy-6-phospho-D-gluconate (R01541, EC 2.7.1.45). Catalysed by 2-dehydro-3-deoxygluconokinase: C2E15_00305, C2E15_00960.
5) 2-Dehydro-3-deoxy-6-phospho-D-gluconate <=> Pyruvate + D-Glyceraldehyde 3-phosphate. 2-Dehydro-3-deoxy-6-phospho-D-gluconate <=> D-Glyceraldehyde 3-phosphate + Pyruvate (R05605, EC 4.1.2.14). Catalysed by 2-dehydro-3-deoxyphosphogluconate aldolase / (4S)-4-hydroxy-2-oxoglutarate aldolase: C2E15_12165.

## Reaction sequence 3
1) Sulfate <=> Adenylyl sulfate. ATP + Sulfate <=> Diphosphate + Adenylyl sulfate (R00529, EC 2.7.7.4). Catalysed by sulfate adenylyltransferase subunit 1: C2E15_16770; sulfate adenylyltransferase subunit 2: C2E15_16775.
2) Adenylyl sulfate <=> 3'-Phosphoadenylyl sulfate. ATP + Adenylyl sulfate <=> ADP + 3'-Phosphoadenylyl sulfate (R00509, EC 2.7.1.25). Catalysed by adenylylsulfate kinase: cysC (C2E15_16765).
3) 3'-Phosphoadenylyl sulfate <=> Sulfite. Thioredoxin + 3'-Phosphoadenylyl sulfate <=> Thioredoxin disulfide + Sulfite + Adenosine 3',5'-bisphosphate (R02021, EC 1.8.4.8). Catalysed by phosphoadenosine phosphosulfate reductase: C2E15_16800.
4) Sulfite <=> Hydrogen sulfide. Hydrogen sulfide + 3 NADP+ + 3 H2O <=> Sulfite + 3 NADPH + 3 H+ (R00858, EC 1.8.1.2). Catalysed by sulfite reductase (NADPH) flavoprotein alpha-component: cysJ (C2E15_16810); sulfite reductase (NADPH) hemoprotein beta-component: C2E15_16805.

## Reaction sequence 4
1) Nitrate <=> Nitrite. Nitrite + Acceptor + H2O <=> Nitrate + Reduced acceptor (R00798, EC 1.7.99.-). Catalysed by nitrate reductase / nitrite oxidoreductase, alpha subunit: C2E15_10385, C2E15_15580; nitrate reductase / nitrite oxidoreductase, beta subunit: narH (C2E15_10380), narH (C2E15_15575); assimilatory nitrate reductase catalytic subunit: C2E15_09480; nitrate reductase gamma subunit: narI (C2E15_10370), narI (C2E15_15565).
2) Nitrite <=> Ammonia. Ammonia + 3 NAD+ + 2 H2O <=> Nitrite + 3 NADH + 3 H+ (R00787, EC 1.7.1.15, 1.7.1.4). Catalysed by nitrite reductase [NAD(P)H]: nirD (C2E15_09475); nitrite reductase (NADH) large subunit: C2E15_01865; nitrite reductase (NADH) small subunit: nirD (C2E15_01860). Alternatively: Ammonia + 3 NADP+ + 2 H2O <=> Nitrite + 3 NADPH + 3 H+ (R00789, EC 1.7.1.4). Catalysed by nitrite reductase [NAD(P)H]: nirD.

## Reaction sequence 5
1) Acetyl-CoA <=> Acetyl phosphate. Acetyl-CoA + Orthophosphate <=> CoA + Acetyl phosphate (R00230, EC 2.3.1.8). Catalysed by phosphate acetyltransferase: C2E15_14510.
2) Acetyl phosphate <=> Acetate. ATP + Acetate <=> ADP + Acetyl phosphate (R00315, EC 2.7.2.1). Catalysed by acetate kinase: C2E15_14505.

## Reaction sequence 6
1) Phosphoenolpyruvate + CO2 <=> Oxaloacetate. Orthophosphate + Oxaloacetate <=> H2O + Phosphoenolpyruvate + CO2 (R00345, EC 4.1.1.31). Catalysed by phosphoenolpyruvate carboxylase: C2E15_20570.
2) Oxaloacetate <=> (S)-Malate. (S)-Malate + NAD+ <=> Oxaloacetate + NADH + H+ (R00342, EC 1.1.1.37). Catalysed by malate dehydrogenase: C2E15_02490.

## Reaction sequence 7 (genes listed for only part of it)
1) CO2 + D-Ribulose 1,5-bisphosphate <=> 3-Phospho-D-glycerate. Reaction R00024. No gene is listed for this step.
2) 3-Phospho-D-glycerate <=> 3-Phospho-D-glyceroyl phosphate. ATP + 3-Phospho-D-glycerate <=> ADP + 3-Phospho-D-glyceroyl phosphate (R01512, EC 2.7.2.3). Catalysed by phosphoglycerate kinase: C2E15_17310.
3) 3-Phospho-D-glyceroyl phosphate <=> D-Glyceraldehyde 3-phosphate. D-Glyceraldehyde 3-phosphate + Orthophosphate + NAD+ <=> 3-Phospho-D-glyceroyl phosphate + NADH + H+ (R01061, EC 1.2.1.12). Catalysed by glyceraldehyde 3-phosphate dehydrogenase (phosphorylating): C2E15_11560.
4) D-Glyceraldehyde 3-phosphate <=> Glycerone phosphate (R01015, EC 5.3.1.1). Catalysed by triosephosphate isomerase (TIM): C2E15_20680.
5) D-Glyceraldehyde 3-phosphate + Glycerone phosphate <=> D-Fructose 1,6-bisphosphate. D-Fructose 1,6-bisphosphate <=> Glycerone phosphate + D-Glyceraldehyde 3-phosphate (R01068, EC 4.1.2.13). Catalysed by fructose-bisphosphate aldolase, class II: C2E15_17305.
6) D-Fructose 1,6-bisphosphate <=> D-Fructose 6-phosphate. D-Fructose 1,6-bisphosphate + H2O <=> D-Fructose 6-phosphate + Orthophosphate (R00762, EC 3.1.3.11). Catalysed by fructose-1,6-bisphosphatase II: glpX (C2E15_20655); fructose-1,6-bisphosphatase I: C2E15_18470.
7) D-Fructose 6-phosphate + D-Glyceraldehyde 3-phosphate <=> D-Erythrose 4-phosphate + D-Xylulose 5-phosphate. Reaction R01067 (C2E15_14305, C2E15_14310, C2E15_14520, C2E15_14525, tkt), as in step 8 of reaction sequence 1.
8) D-Erythrose 4-phosphate + Glycerone phosphate <=> Sedoheptulose 1,7-bisphosphate. Sedoheptulose 1,7-bisphosphate <=> Glycerone phosphate + D-Erythrose 4-phosphate (R01829, EC 4.1.2.13). Catalysed by fructose-bisphosphate aldolase, class II: C2E15_17305.
9) From the product of step 7: D-Erythrose 4-phosphate + D-Fructose 6-phosphate <=> Sedoheptulose 7-phosphate + D-Glyceraldehyde 3-phosphate. Reaction R08575 (tal), as in step 7 of reaction sequence 1.
10) From the product of step 8: Sedoheptulose 1,7-bisphosphate <=> Sedoheptulose 7-phosphate. Reaction R01845. No gene is listed for this step.
11) Sedoheptulose 7-phosphate + D-Glyceraldehyde 3-phosphate <=> D-Ribose 5-phosphate + D-Xylulose 5-phosphate. Reaction R01641 (C2E15_14305, C2E15_14310, C2E15_14520, C2E15_14525, tkt), as in step 6 of reaction sequence 1.
12) D-Ribose 5-phosphate <=> D-Ribulose 5-phosphate. Reaction R01056 (C2E15_17280), as in step 5 of reaction sequence 1.
13) From the product of step 11: D-Xylulose 5-phosphate <=> D-Ribulose 5-phosphate. Reaction R01529 (C2E15_01840), as in step 4 of reaction sequence 1.
14) D-Ribulose 5-phosphate <=> D-Ribulose 1,5-bisphosphate. ATP + D-Ribulose 5-phosphate <=> ADP + D-Ribulose 1,5-bisphosphate (R01523, EC 2.7.1.19). Catalysed by phosphoribulokinase: C2E15_01930.

## Reaction sequence 8 (genes listed for only part of it)
1) Acetyl-CoA <=> Pyruvate. Reaction R01196 or R10866. No gene is listed for this step.
2) Pyruvate <=> Phosphoenolpyruvate. ATP + Pyruvate + H2O <=> AMP + Phosphoenolpyruvate + Orthophosphate (R00199, EC 2.7.9.2). Catalysed by pyruvate, water dikinase: C2E15_09755.
3) Phosphoenolpyruvate <=> Oxaloacetate. Reaction R00345 (C2E15_20570), as in step 1 of reaction sequence 6.
4) Oxaloacetate <=> (S)-Malate. Reaction R00342 (C2E15_02490), as in step 2 of reaction sequence 6.
5) (S)-Malate <=> Fumarate. (S)-Malate <=> Fumarate + H2O (R01082, EC 4.2.1.2). Catalysed by fumarate hydratase, class II: fumC (C2E15_10125).
6) Fumarate <=> Succinate. Quinone + Succinate <=> Hydroquinone + Fumarate (R02164, EC 1.3.5.1). Catalysed by succinate dehydrogenase flavoprotein subunit: C2E15_06680; succinate dehydrogenase iron-sulfur subunit: sdhB (C2E15_06685); succinate dehydrogenase cytochrome b subunit: C2E15_06670; succinate dehydrogenase membrane anchor subunit: sdhD (C2E15_06675); succinate dehydrogenase flavoprotein subunit: C2E15_18710; succinate dehydrogenase iron-sulfur subunit: C2E15_18715; succinate dehydrogenase subunit C: C2E15_18720.
7) Succinate <=> Succinyl-CoA. ATP + Succinate + CoA <=> ADP + Orthophosphate + Succinyl-CoA (R00405, EC 6.2.1.5). Catalysed by succinyl-CoA synthetase alpha subunit: C2E15_06705; succinyl-CoA synthetase beta subunit: C2E15_06700.
8) Succinyl-CoA <=> 2-Oxoglutarate. Reaction R01197. No gene is listed for this step.
9) 2-Oxoglutarate <=> Isocitrate. Isocitrate + NADP+ <=> 2-Oxoglutarate + CO2 + NADPH + H+ (R00267, EC 1.1.1.42). Catalysed by isocitrate dehydrogenase: C2E15_08525.
10) Isocitrate <=> cis-Aconitate. Isocitrate <=> cis-Aconitate + H2O (R01900, EC 4.2.1.3). Catalysed by aconitate hydratase 2 / 2-methylisocitrate dehydratase: acnB (C2E15_04510); aconitate hydratase A / 2-methylisocitrate dehydratase: acnA (C2E15_11265).
11) cis-Aconitate <=> Citrate. Citrate <=> cis-Aconitate + H2O (R01325, EC 4.2.1.3). Catalysed by aconitate hydratase 2 / 2-methylisocitrate dehydratase: acnB; aconitate hydratase A / 2-methylisocitrate dehydratase: acnA.
12) Citrate <=> (3S)-Citryl-CoA. Reaction R01322. No gene is listed for this step.
13) (3S)-Citryl-CoA <=> Oxaloacetate + Acetyl-CoA. Reaction R00354. No gene is listed for this step.

## Reaction sequence 9 (genes listed for only part of it)
1) Oxaloacetate + Propanoyl-CoA <=> 2-Methylcitrate. Reaction R00931. No gene is listed for this step.
2) 2-Methylcitrate <=> 2-Methyl-trans-aconitate. Reaction R11263. No gene is listed for this step.
3) 2-Methyl-trans-aconitate <=> (Z)-But-2-ene-1,2,3-tricarboxylate. Reaction R11264. No gene is listed for this step.
4) (Z)-But-2-ene-1,2,3-tricarboxylate <=> (2S,3R)-3-Hydroxybutane-1,2,3-tricarboxylate. (2S,3R)-3-Hydroxybutane-1,2,3-tricarboxylate <=> (Z)-But-2-ene-1,2,3-tricarboxylate + H2O (R04425, EC 4.2.1.99). Catalysed by aconitate hydratase 2 / 2-methylisocitrate dehydratase: acnB; aconitate hydratase A / 2-methylisocitrate dehydratase: acnA.
5) (2S,3R)-3-Hydroxybutane-1,2,3-tricarboxylate <=> Succinate. Reaction R00409. No gene is listed for this step.
6) Succinate <=> Fumarate. Reaction R02164 (C2E15_06680, sdhB, C2E15_06670, sdhD, C2E15_18710, C2E15_18715, C2E15_18720), as in step 6 of reaction sequence 8.
7) Fumarate <=> (S)-Malate. Reaction R01082 (fumC), as in step 5 of reaction sequence 8.
8) (S)-Malate <=> Oxaloacetate. Reaction R00342 (C2E15_02490), as in step 2 of reaction sequence 6. Alternatively: (S)-Malate + Quinone <=> Oxaloacetate + Hydroquinone (R00361, EC 1.1.5.4). Catalysed by malate dehydrogenase (quinone): mqo (C2E15_01025), mqo (C2E15_08895).

## Reaction sequence 10 (genes listed for only part of it)
1) L-Aspartate <=> 4-Phospho-L-aspartate. ATP + L-Aspartate <=> ADP + 4-Phospho-L-aspartate (R00480, EC 2.7.2.4). Catalysed by aspartate kinase: C2E15_19810; bifunctional aspartokinase / homoserine dehydrogenase 1: C2E15_04015; bifunctional aspartokinase / homoserine dehydrogenase 2: metL (C2E15_20585).
2) 4-Phospho-L-aspartate <=> L-Aspartate 4-semialdehyde. L-Aspartate 4-semialdehyde + Orthophosphate + NADP+ <=> 4-Phospho-L-aspartate + NADPH + H+ (R02291, EC 1.2.1.11). Catalysed by aspartate-semialdehyde dehydrogenase: asd (C2E15_01635).
3) L-Aspartate 4-semialdehyde <=> L-2,4-Diaminobutanoate. L-Glutamate + L-Aspartate 4-semialdehyde <=> 2-Oxoglutarate + L-2,4-Diaminobutanoate (R06977, EC 2.6.1.76). Catalysed by diaminobutyrate-2-oxoglutarate transaminase: C2E15_19610.
4) L-2,4-Diaminobutanoate <=> N(gamma)-Acetyldiaminobutyrate. Reaction R06978. No gene is listed for this step.
5) N(gamma)-Acetyldiaminobutyrate <=> Ectoine. Reaction R06979. No gene is listed for this step.

## Further reactions
Acetyl-CoA <=> Malonyl-CoA. ATP + Acetyl-CoA + HCO3- <=> ADP + Orthophosphate + Malonyl-CoA (R00742, EC 6.4.1.2). Catalysed by acetyl-CoA carboxylase, biotin carboxylase subunit: accC (C2E15_02365); acetyl-CoA carboxylase carboxyl transferase subunit alpha: C2E15_04820; acetyl-CoA carboxylase carboxyl transferase subunit beta: C2E15_14625; acetyl-CoA carboxylase biotin carboxyl carrier protein: C2E15_02370.
3-Hydroxypropionyl-CoA <=> Propenoyl-CoA. 3-Hydroxypropionyl-CoA <=> Propenoyl-CoA + H2O (R03045, EC 4.2.1.17). Catalysed by 3-hydroxyacyl-CoA dehydrogenase / enoyl-CoA hydratase / 3-hydroxybutyryl-CoA epimerase: fadJ (C2E15_14730); 3-hydroxyacyl-CoA dehydrogenase / enoyl-CoA hydratase / 3-hydroxybutyryl-CoA epimerase / enoyl-CoA isomerase: C2E15_20065.
Propenoyl-CoA <=> Propanoyl-CoA. Propanoyl-CoA + NADP+ <=> Propenoyl-CoA + NADPH + H+ (R00919, EC 1.3.1.-). Catalysed by acrylyl-CoA reductase (NADPH): C2E15_02390.
Crotonoyl-CoA <=> (S)-3-Hydroxybutanoyl-CoA. (S)-3-Hydroxybutanoyl-CoA <=> Crotonoyl-CoA + H2O (R03026, EC 4.2.1.17). Catalysed by 3-hydroxyacyl-CoA dehydrogenase / enoyl-CoA hydratase / 3-hydroxybutyryl-CoA epimerase: fadJ; 3-hydroxyacyl-CoA dehydrogenase / enoyl-CoA hydratase / 3-hydroxybutyryl-CoA epimerase / enoyl-CoA isomerase: C2E15_20065.
(S)-3-Hydroxybutanoyl-CoA <=> Acetoacetyl-CoA. (S)-3-Hydroxybutanoyl-CoA + NAD+ <=> Acetoacetyl-CoA + NADH + H+ (R01975, EC 1.1.1.35). Catalysed by 3-hydroxyacyl-CoA dehydrogenase / enoyl-CoA hydratase / 3-hydroxybutyryl-CoA epimerase: fadJ; 3-hydroxyacyl-CoA dehydrogenase / enoyl-CoA hydratase / 3-hydroxybutyryl-CoA epimerase / enoyl-CoA isomerase: C2E15_20065.
Acetoacetyl-CoA <=> Acetyl-CoA. 2 Acetyl-CoA <=> CoA + Acetoacetyl-CoA (R00238, EC 2.3.1.16). Catalysed by acetyl-CoA acyltransferase: fadI (C2E15_14735), C2E15_20070.
2-Hydroxymuconate <=> gamma-Oxalocrotonate (R03966, EC 5.3.2.6). Catalysed by 4-oxalocrotonate tautomerase: C2E15_18185.
Acetaldehyde <=> Acetyl-CoA. Acetaldehyde + CoA + NAD+ <=> Acetyl-CoA + NADH + H+ (R00228, EC 1.2.1.10). Catalysed by acetaldehyde dehydrogenase / alcohol dehydrogenase: C2E15_11445.
2-Hydroxy-5-methyl-cis,cis-muconate <=> 2-Oxo-5-methyl-cis-muconate (R05389, EC 5.3.2.6). Catalysed by 4-oxalocrotonate tautomerase: C2E15_18185.
Oxaloacetate + Acetyl-CoA <=> Citrate. Citrate + CoA <=> Acetyl-CoA + H2O + Oxaloacetate (R00351, EC 2.3.3.1). Catalysed by citrate synthase: gltA (C2E15_06665).
Isocitrate <=> Oxalosuccinate. Isocitrate + NADP+ <=> Oxalosuccinate + NADPH + H+ (R01899, EC 1.1.1.42). Catalysed by isocitrate dehydrogenase: C2E15_08525.
Oxalosuccinate <=> 2-Oxoglutarate. Oxalosuccinate <=> 2-Oxoglutarate + CO2 (R00268, EC 1.1.1.42). Catalysed by isocitrate dehydrogenase: C2E15_08525.
2-Oxoglutarate <=> L-Glutamate. L-Glutamate + NADP+ + H2O <=> 2-Oxoglutarate + Ammonia + NADPH + H+ (R00248, EC 1.4.1.13, 1.4.1.3). Catalysed by glutamate dehydrogenase (NAD(P)+): C2E15_09000; glutamate synthase (NADPH) large chain: C2E15_02540; glutamate synthase (NADPH) small chain: C2E15_02535.
5-Aminopentanoate <=> 5-Oxopentanoate. 5-Aminopentanoate + 2-Oxoglutarate <=> 5-Oxopentanoate + L-Glutamate (R02274, EC 2.6.1.48). Catalysed by 4-aminobutyrate aminotransferase / (S)-3-amino-2-methylpropionate transaminase / 5-aminovalerate transaminase: gabT (C2E15_13335).
5-Oxopentanoate <=> Glutarate. 5-Oxopentanoate + NAD+ + H2O <=> Glutarate + NADH + H+ (R02401, EC 1.2.1.20). Catalysed by succinate-semialdehyde dehydrogenase / glutarate-semialdehyde dehydrogenase: gabD (C2E15_02460), C2E15_07915.
L-Lysine <=> D-Lysine (R00460, EC 5.1.1.10). Catalysed by amino-acid racemase: C2E15_16010.
2-Oxoadipate <=> (R)-2-Hydroxyglutarate. 2-Oxoadipate + Oxygen <=> (R)-2-Hydroxyglutarate + CO2 (R13011, EC 1.13.11.93). Catalysed by 2-oxoadipate dioxygenase/decarboxylase: C2E15_10755.
(R)-2-Hydroxyglutarate <=> 2-Oxoglutarate (R13036, EC 1.1.-.-). Catalysed by (R)-2-hydroxyglutarate dehydrogenase: C2E15_09770.
Glycine <=> L-Serine. 5,10-Methylenetetrahydrofolate + Glycine + H2O <=> Tetrahydrofolate + L-Serine (R00945, EC 2.1.2.1). Catalysed by glycine hydroxymethyltransferase: C2E15_16000.
Hydroxypyruvate <=> D-Glycerate. D-Glycerate + NAD+ <=> Hydroxypyruvate + NADH + H+ (R01388, EC 1.1.1.81). Catalysed by glyoxylate/hydroxypyruvate/2-ketogluconate reductase: C2E15_00295; glyoxylate/hydroxypyruvate reductase: C2E15_09165.
D-Glycerate <=> 2-Phospho-D-glycerate. D-Glycerate + ATP <=> 2-Phospho-D-glycerate + ADP (R08572, EC 2.7.1.165). Catalysed by glycerate 2-kinase: C2E15_16860.
2-Phospho-D-glycerate <=> Phosphoenolpyruvate. 2-Phospho-D-glycerate <=> Phosphoenolpyruvate + H2O (R00658, EC 4.2.1.11). Catalysed by enolase 1/2/3: C2E15_16830.
5-Carboxy-2-pentenoyl-CoA <=> (3S)-3-Hydroxyadipyl-CoA. 5-Carboxy-2-pentenoyl-CoA + H2O <=> (3S)-3-Hydroxyadipyl-CoA (R06942, EC 4.2.1.17). Catalysed by 3-hydroxyacyl-CoA dehydrogenase / enoyl-CoA hydratase / 3-hydroxybutyryl-CoA epimerase: fadJ; 3-hydroxyacyl-CoA dehydrogenase / enoyl-CoA hydratase / 3-hydroxybutyryl-CoA epimerase / enoyl-CoA isomerase: C2E15_20065.
(3S)-3-Hydroxyadipyl-CoA <=> 3-Oxoadipyl-CoA. (3S)-3-Hydroxyadipyl-CoA + NAD+ <=> 3-Oxoadipyl-CoA + NADH + H+ (R06941, EC 1.1.1.35). Catalysed by 3-hydroxyacyl-CoA dehydrogenase / enoyl-CoA hydratase / 3-hydroxybutyryl-CoA epimerase: fadJ; 3-hydroxyacyl-CoA dehydrogenase / enoyl-CoA hydratase / 3-hydroxybutyryl-CoA epimerase / enoyl-CoA isomerase: C2E15_20065.
3-Oxoadipyl-CoA <=> Succinyl-CoA. Succinyl-CoA + Acetyl-CoA <=> CoA + 3-Oxoadipyl-CoA (R00829, EC 2.3.1.16). Catalysed by acetyl-CoA acyltransferase: fadI, C2E15_20070.
Acetate <=> Acetyl-CoA. ATP + Acetate + CoA <=> AMP + Diphosphate + Acetyl-CoA (R00235, EC 6.2.1.1). Catalysed by acetyl-CoA synthetase: acs (C2E15_19480).
CO2 <=> Formate. CO2 + Hydrogen <=> Formate (R12754, EC 1.17.98.5). Catalysed by formate dehydrogenase (hydrogenase) / hydrogen-dependent carbon dioxide reductase: C2E15_06255.
10-Formyltetrahydrofolate <=> 5,10-Methenyltetrahydrofolate. 5,10-Methenyltetrahydrofolate + H2O <=> 10-Formyltetrahydrofolate + H+ (R01655, EC 3.5.4.9). Catalysed by methylenetetrahydrofolate dehydrogenase (NADP+) / methenyltetrahydrofolate cyclohydrolase: C2E15_06190.
5,10-Methenyltetrahydrofolate <=> 5,10-Methylenetetrahydrofolate. 5,10-Methylenetetrahydrofolate + NADP+ <=> 5,10-Methenyltetrahydrofolate + NADPH (R01220, EC 1.5.1.5). Catalysed by methylenetetrahydrofolate dehydrogenase (NADP+) / methenyltetrahydrofolate cyclohydrolase: C2E15_06190.
5,10-Methylenetetrahydrofolate <=> 5-Methyltetrahydrofolate. 5-Methyltetrahydrofolate + NAD+ <=> 5,10-Methylenetetrahydrofolate + NADH + H+ (R07168, EC 1.5.1.54). Catalysed by methylenetetrahydrofolate reductase (NADH): metF (C2E15_20580).
L-Lysine <=> Cadaverine. L-Lysine <=> Cadaverine + CO2 (R00462, EC 4.1.1.18). Catalysed by lysine decarboxylase: C2E15_04825.
(2R)-3-Sulfolactate <=> 3-Sulfopyruvate. (2R)-3-Sulfolactate + NAD+ <=> 3-Sulfopyruvate + NADH + H+ (R07136, EC 1.1.1.37). Catalysed by malate dehydrogenase: C2E15_02490.
D-Galactonate <=> 2-Dehydro-3-deoxy-D-galactonate. D-Galactonate <=> 2-Dehydro-3-deoxy-D-galactonate + H2O (R03033, EC 4.2.1.6). Catalysed by galactonate dehydratase: C2E15_00240.
Ascorbate <=> L-Ascorbate 6-phosphate. Protein N(pi)-phospho-L-histidine + Ascorbate <=> Protein histidine + L-Ascorbate 6-phosphate (R07671, EC 2.7.1.194). Catalysed by ascorbate PTS system EIIA or EIIAB component: C2E15_14540; ascorbate PTS system EIIB component: C2E15_14535; ascorbate PTS system EIIC component: C2E15_14530.
L-Ribulose 5-phosphate <=> D-Xylulose 5-phosphate (R05850, EC 5.1.3.4). Catalysed by L-ribulose-5-phosphate 4-epimerase: araD (C2E15_11225).
3-Oxopropanoate <=> Acetyl-CoA. 3-Oxopropanoate + CoA + NAD+ <=> Acetyl-CoA + CO2 + NADH + H+ (R00705, EC 1.2.1.18, 1.2.1.27). Catalysed by malonate-semialdehyde dehydrogenase (acetylating) / methylmalonate-semialdehyde dehydrogenase: mmsA (C2E15_01445).
3-Oxopropanoate <=> Acetyl-CoA. 3-Oxopropanoate + CoA + NADP+ <=> Acetyl-CoA + CO2 + NADPH + H+ (R00706, EC 1.2.1.18). Catalysed by malonate-semialdehyde dehydrogenase (acetylating) / methylmalonate-semialdehyde dehydrogenase: mmsA.
D-Fructose 6-phosphate <=> D-Fructose 1,6-bisphosphate. ATP + D-Fructose 6-phosphate <=> ADP + D-Fructose 1,6-bisphosphate (R00756, EC 2.7.1.11). Catalysed by 6-phosphofructokinase 1: pfkA (C2E15_20695).
Oxaloacetate <=> Phosphoenolpyruvate. ATP + Oxaloacetate <=> ADP + Phosphoenolpyruvate + CO2 (R00341, EC 4.1.1.49). Catalysed by phosphoenolpyruvate carboxykinase (ATP): pckA (C2E15_01760).
(S)-Malate <=> Pyruvate + CO2. (S)-Malate + NADP+ <=> Pyruvate + CO2 + NADPH + H+ (R00216, EC 1.1.1.40). Catalysed by malate dehydrogenase (oxaloacetate-decarboxylating)(NADP+): C2E15_15505.
Nitrate <=> Nitrite. Nitrate + Hydroquinone <=> Nitrite + Quinone + H2O (R09497, EC 1.7.5.1). Catalysed by nitrate reductase / nitrite oxidoreductase, alpha subunit: C2E15_10385, C2E15_15580; nitrate reductase / nitrite oxidoreductase, beta subunit: narH; nitrate reductase gamma subunit: narI.
Acetaldehyde <=> Acetate. Acetaldehyde + NADP+ + H2O <=> Acetate + NADPH + H+ (R00711, EC 1.2.1.-). Catalysed by aldehyde dehydrogenase: C2E15_09195.
Glycolaldehyde <=> Glycolate. Glycolaldehyde + NAD+ + H2O <=> Glycolate + NADH + H+ (R01333, EC 1.2.1.21). Catalysed by lactaldehyde dehydrogenase / glycolaldehyde dehydrogenase: C2E15_10695.
Glycolate <=> Glyoxylate. Glycolate + NADP+ <=> Glyoxylate + NADPH + H+ (R00465, EC 1.1.1.79). Catalysed by glyoxylate/hydroxypyruvate/2-ketogluconate reductase: C2E15_00295; glyoxylate/hydroxypyruvate reductase: C2E15_09165.
Pyruvate <=> Phosphoenolpyruvate. ATP + Pyruvate <=> ADP + Phosphoenolpyruvate (R00200, EC 2.7.1.40). Catalysed by pyruvate kinase: C2E15_09825, pyk (C2E15_12180).
Pyruvate <=> Acetyl-CoA. Pyruvate + CoA + NAD+ <=> Acetyl-CoA + CO2 + NADH + H+ (R00209, EC 1.2.1.104). Catalysed by pyruvate dehydrogenase E1 component: aceE (C2E15_04455); dihydrolipoyl dehydrogenase: lpdA (C2E15_04465); pyruvate dehydrogenase E2 component (dihydrolipoyllysine-residue acetyltransferase): aceF (C2E15_04460).
Pyruvate <=> Acetyl-CoA. Acetyl-CoA + Formate <=> CoA + Pyruvate (R00212, EC 2.3.1.54). Catalysed by formate C-acetyltransferase: pflB (C2E15_07610).
Succinate semialdehyde <=> Succinate. Succinate semialdehyde + NAD+ + H2O <=> Succinate + NADH + H+ (R00713, EC 1.2.1.16, 1.2.1.24). Catalysed by succinate-semialdehyde dehydrogenase / glutarate-semialdehyde dehydrogenase: gabD, C2E15_07915; succinate-semialdehyde dehydrogenase: C2E15_05525.
Succinate semialdehyde <=> Succinate. Succinate semialdehyde + NADP+ + H2O <=> Succinate + NADPH + H+ (R00714, EC 1.2.1.16, 1.2.1.79). Catalysed by succinate-semialdehyde dehydrogenase / glutarate-semialdehyde dehydrogenase: gabD, C2E15_07915; succinate-semialdehyde dehydrogenase: C2E15_05525.
L-Glutamate <=> L-Glutamine. 2 L-Glutamate + NADP+ <=> L-Glutamine + 2-Oxoglutarate + NADPH + H+ (R00114, EC 1.4.1.13). Catalysed by glutamate synthase (NADPH) large chain: C2E15_02540; glutamate synthase (NADPH) small chain: C2E15_02535.
L-Glutamate <=> 2-Oxoglutarate. L-Glutamate + NAD+ + H2O <=> 2-Oxoglutarate + Ammonia + NADH + H+ (R00243, EC 1.4.1.3). Catalysed by glutamate dehydrogenase (NAD(P)+): C2E15_09000.
2-Oxoglutarate <=> Succinyl-CoA. 2-Oxoglutarate + CoA + NAD+ <=> Succinyl-CoA + CO2 + NADH + H+ (R08549, EC 1.2.1.105). Catalysed by 2-oxoglutarate dehydrogenase E1 component: C2E15_06690; dihydrolipoyl dehydrogenase: lpdA; 2-oxoglutarate dehydrogenase E2 component (dihydrolipoamide succinyltransferase): C2E15_06695.
4-Aminobutanoate <=> Succinate semialdehyde. 4-Aminobutanoate + 2-Oxoglutarate <=> Succinate semialdehyde + L-Glutamate (R01648, EC 2.6.1.19). Catalysed by 4-aminobutyrate aminotransferase / (S)-3-amino-2-methylpropionate transaminase / 5-aminovalerate transaminase: gabT.
L-Glutamate <=> L-Glutamyl-tRNA(Glu). tRNA(Glu) + L-Glutamate + ATP <=> L-Glutamyl-tRNA(Glu) + Diphosphate + AMP (R05578, EC 6.1.1.17). Catalysed by glutamyl-tRNA synthetase: gltX (C2E15_15340).
L-Glutamyl-tRNA(Glu) <=> (S)-4-Amino-5-oxopentanoate. L-Glutamyl-tRNA(Glu) + NADPH + H+ <=> (S)-4-Amino-5-oxopentanoate + tRNA(Glu) + NADP+ (R04109, EC 1.2.1.70). Catalysed by glutamyl-tRNA reductase: C2E15_09360.
(S)-4-Amino-5-oxopentanoate <=> 5-Aminolevulinate. 5-Aminolevulinate <=> (S)-4-Amino-5-oxopentanoate (R02272, EC 5.4.3.8). Catalysed by glutamate-1-semialdehyde 2,1-aminomutase: hemL (C2E15_04675).
5-Aminolevulinate <=> Porphobilinogen. 2 5-Aminolevulinate <=> Porphobilinogen + 2 H2O (R00036, EC 4.2.1.24). Catalysed by porphobilinogen synthase: C2E15_01400.
Porphobilinogen <=> Hydroxymethylbilane. 4 Porphobilinogen + H2O <=> Hydroxymethylbilane + 4 Ammonia (R00084, EC 2.5.1.61). Catalysed by hydroxymethylbilane synthase: C2E15_20275.
Hydroxymethylbilane <=> Uroporphyrinogen III. Hydroxymethylbilane <=> Uroporphyrinogen III + H2O (R03165, EC 4.2.1.75). Catalysed by uroporphyrinogen-III synthase: C2E15_20280.

The pathway described above: Microbial metabolism in diverse environments - Mixta gaviniae
KEGG pathway pgz01120
Class: Pathway map
